One subsystem of AGORA2 Escherichia coli P0304799 3, a genome-scale metabolic model of Escherichia coli P0304799 3, version 2.01: 16 reactions and 17 genes.

1. 3-Hydroxyphenylacetate,NADH:oxygen oxidoreductase (3-hydroxylating), EC 1.14.13.3
   3-Hydroxyphenylacetate + H+ + NADH + O2 → (3,4-dihydroxyphenyl)acetate + H2O + NAD+  (cytosol)
   Genes: ECP03047993_RS27630

2. 3,4-dihydroxyphenylacetate 2,3-dioxygenase, EC 1.13.11.15
   (3,4-dihydroxyphenyl)acetate + O2 → 5-Carboxymethyl-2-hydroxymuconate semialdehyde + H+  (cytosol)
   Genes: ECP03047993_RS27660

3. 4 carboxy 2 hydroxymuconate 6 semialdehyde dehydrogenase, EC 1.1.1.312
   5-Carboxymethyl-2-hydroxymuconate semialdehyde + H2O + NAD+ → 5-Carboxymethyl-2-hydroxymuconate + 2 H+ + NADH  (cytosol)
   Genes: ECP03047993_RS27665

4. 5 carboxymethyl 2 hydroxymuconate delta isomerase, EC 5.3.3.10
   5-Carboxymethyl-2-hydroxymuconate ⇌ 5-Carboxy-2-oxohept-3-enedioate  (cytosol)
   Genes: ECP03047993_RS27655

5. 5 carboxy 2 oxohept 3 enedioate decarboxylation, EC 4.1.1.68
   5-Carboxy-2-oxohept-3-enedioate + H+ → 2-Hydroxyhepta-2-4-dienedioate + CO2  (cytosol)
   Genes: ECP03047993_RS27670

6. 2-hydroxyhepta-2,4-diene-1,7-dioate isomerase, EC 4.1.1.68
   2-Hydroxyhepta-2-4-dienedioate ⇌ 2-Oxohept-3-ene-1,7-dioate  (cytosol)
   Genes: ECP03047993_RS27670

7. 2-oxo-hept-3-ene-1,7-dioate hydratase, EC 4.2.1.-
   2-Oxohept-3-ene-1,7-dioate + H2O → 2,4-Dihydroxyhept-2-enedioate  (cytosol)
   Genes: ECP03047993_RS27650

8. 2,4-dihydroxyhept-2-ene-1,7-dioic acid aldolase, EC 4.1.2.52
   2,4-Dihydroxyhept-2-enedioate → Pyruvate + Succinic semialdehyde  (cytosol)
   Genes: ECP03047993_RS27645

9. 4-hydroxyphenylacetate,nadh[c]:oxygen oxidoreductase (3-hydroxylating), EC 1.14.13.3
   4-hydroxyphenylacetate + H+ + NADH + O2 → (3,4-dihydroxyphenyl)acetate + H2O + NAD+  (cytosol)
   Genes: ECP03047993_RS27630

10. Arogenate dehydrogenase (NAD+), EC 1.3.1.43
   L-Arogenate + NAD+ ⇌ CO2 + NADH + L-tyrosine  (cytosol)
   Genes: 1125651.3.3265_10_23.peg

11. 2-iminoacetate synthase
   S-Adenosyl-L-methionine + NADPH + L-tyrosine ⇌ 5-Deoxyadenosine + H+ + Iminoglycine + L-methionine + NADP+ + p-Cresol  (cytosol)
   Genes: 1125651.3.4833.peg

12. Tyrosine Transaminase, EC 2.6.1.1, 2.6.1.5, 2.6.1.57, 2.6.1.9
   2-Oxoglutarate + L-tyrosine ⇌ 3-(4-hydroxyphenyl)pyruvate + L-glutamate  (cytosol)
   Genes: 1125651.3.1517_21.peg or 1125651.3.2695_20.peg or 1125651.3.339_16.peg or 1125651.3.5243_21.peg or 1125651.3.5244_21.peg

13. 4-Hydroxyphenylpyruvate:Oxygen Oxidoreductase, EC 1.13.11.27
   3-(4-hydroxyphenyl)pyruvate + O2 → CO2 + homogentisate  (cytosol)
   Genes: ECP03047993_RS26695

14. prephenate dehydrogenase, EC 1.3.1.12
   NAD+ + Prephenate → 3-(4-hydroxyphenyl)pyruvate + CO2 + NADH  (cytosol)
   Genes: 1125651.3.3265_10_23.peg

15. PrephenateNADP+ oxidoreductase(decarboxylating), EC 1.3.1.13
   NADP+ + Prephenate → 3-(4-hydroxyphenyl)pyruvate + CO2 + NADPH  (cytosol)
   Genes: ECP03047993_RS17480

16. Tyramine:Oxygen Oxidoreductase (Deaminating) (Flavin-Containing) (Cytosol), EC 1.4.3.21, 1.4.3.4, 1.4.9.2, 1.4.99.4
   H2O + O2 + Tyramine → (4-hydroxyphenyl)acetaldehyde + Hydrogen peroxide + Ammonium  (cytosol)
   Genes: ECP03047993_RS11205

Subsystem: Tyrosine metabolism